Pathway: Microbial metabolism in diverse environments - Radiobacillus kanasensis (part 1 of 2)
KEGG pathway rax01120
Organism: Radiobacillus kanasensis (Prokaryotes > Bacteria > Bacilli > Radiobacillus)
Derived from the reference map by orthology, which does not show that the pathway is active here.
Class: Pathway map

Ectoine biosynthesis, aspartate => ectoine (module M00033, complete in this genome):
Step 1: L-Aspartate <=> 4-Phospho-L-aspartate. ATP + L-Aspartate <=> ADP + 4-Phospho-L-aspartate (R00480, EC 2.7.2.4). Catalysed by aspartate kinase: dapG (KO561_09150), KO561_10830.
Step 2: 4-Phospho-L-aspartate <=> L-Aspartate 4-semialdehyde. L-Aspartate 4-semialdehyde + Orthophosphate + NADP+ <=> 4-Phospho-L-aspartate + NADPH + H+ (R02291, EC 1.2.1.11). Catalysed by aspartate-semialdehyde dehydrogenase: asd (KO561_09145).
Step 3: L-Aspartate 4-semialdehyde <=> L-2,4-Diaminobutanoate. L-Glutamate + L-Aspartate 4-semialdehyde <=> 2-Oxoglutarate + L-2,4-Diaminobutanoate (R06977, EC 2.6.1.76). Catalysed by diaminobutyrate-2-oxoglutarate transaminase: ectB (KO561_01565).
Step 4: L-2,4-Diaminobutanoate <=> N(gamma)-Acetyldiaminobutyrate. L-2,4-Diaminobutanoate + Acetyl-CoA <=> N(gamma)-Acetyldiaminobutyrate + CoA (R06978, EC 2.3.1.178). Catalysed by L-2,4-diaminobutyric acid acetyltransferase: ectA (KO561_01570).
Step 5: N(gamma)-Acetyldiaminobutyrate <=> Ectoine. N(gamma)-Acetyldiaminobutyrate <=> H2O + Ectoine (R06979, EC 4.2.1.108). Catalysed by L-ectoine synthase: KO561_01560.

Pentose phosphate pathway, non-oxidative phase, fructose-6P => ribose-5P (module M00007, complete in this genome):
Step 1: D-Fructose 6-phosphate + D-Glyceraldehyde 3-phosphate <=> D-Erythrose 4-phosphate + D-Xylulose 5-phosphate (R01067, EC 2.2.1.1). Catalysed by transketolase: tkt (KO561_09410).
Step 2: D-Erythrose 4-phosphate + D-Fructose 6-phosphate <=> Sedoheptulose 7-phosphate + D-Glyceraldehyde 3-phosphate. Sedoheptulose 7-phosphate + D-Glyceraldehyde 3-phosphate <=> D-Erythrose 4-phosphate + D-Fructose 6-phosphate (R08575, EC 2.2.1.2). Catalysed by transaldolase: fsa (KO561_17550).
Step 3: Sedoheptulose 7-phosphate + D-Glyceraldehyde 3-phosphate <=> D-Ribose 5-phosphate + D-Xylulose 5-phosphate (R01641, EC 2.2.1.1). Catalysed by transketolase: tkt.
Step 4: D-Xylulose 5-phosphate <=> D-Ribulose 5-phosphate. D-Ribulose 5-phosphate <=> D-Xylulose 5-phosphate (R01529, EC 5.1.3.1). Catalysed by ribulose-phosphate 3-epimerase: rpe (KO561_08635).
Step 5: D-Ribulose 5-phosphate <=> D-Ribose 5-phosphate. D-Ribose 5-phosphate <=> D-Ribulose 5-phosphate (R01056, EC 5.3.1.6). Catalysed by ribose 5-phosphate isomerase B: rpiB (KO561_17465).

Assimilatory sulfate reduction, sulfate => H2S (module M00176, complete in this genome):
Step 1: Sulfate <=> Adenylyl sulfate. ATP + Sulfate <=> Diphosphate + Adenylyl sulfate (R00529, EC 2.7.7.4). Catalysed by sulfate adenylyltransferase: sat (KO561_12635).
Step 2: Adenylyl sulfate <=> 3'-Phosphoadenylyl sulfate. ATP + Adenylyl sulfate <=> ADP + 3'-Phosphoadenylyl sulfate (R00509, EC 2.7.1.25). Catalysed by adenylylsulfate kinase: cysC (KO561_12630).
Step 3: 3'-Phosphoadenylyl sulfate <=> Sulfite. Thioredoxin + 3'-Phosphoadenylyl sulfate <=> Thioredoxin disulfide + Sulfite + Adenosine 3',5'-bisphosphate (R02021, EC 1.8.4.8). Catalysed by phosphoadenosine phosphosulfate reductase: KO561_12650.
Step 4: Sulfite <=> Hydrogen sulfide. Hydrogen sulfide + 3 NADP+ + 3 H2O <=> Sulfite + 3 NADPH + 3 H+ (R00858, EC 1.8.1.2). Catalysed by sulfite reductase (NADPH) flavoprotein alpha-component: KO561_12645; sulfite reductase (NADPH) hemoprotein beta-component: cysI (KO561_12640).

Phosphate acetyltransferase-acetate kinase pathway, acetyl-CoA => acetate (module M00579, complete in this genome):
Step 1: Acetyl-CoA <=> Acetyl phosphate. Acetyl-CoA + Orthophosphate <=> CoA + Acetyl phosphate (R00230, EC 2.3.1.8). Catalysed by phosphate acetyltransferase: pta (KO561_17680).
Step 2: Acetyl phosphate <=> Acetate. ATP + Acetate <=> ADP + Acetyl phosphate (R00315, EC 2.7.2.1). Catalysed by acetate kinase: KO561_12550.

CAM (Crassulacean acid metabolism), dark (module M00168, complete in this genome):
Step 1: Phosphoenolpyruvate + CO2 <=> Oxaloacetate. Orthophosphate + Oxaloacetate <=> H2O + Phosphoenolpyruvate + CO2 (R00345, EC 4.1.1.31). Catalysed by phosphoenolpyruvate carboxylase: ppc (KO561_15710).
Step 2: Oxaloacetate <=> (S)-Malate. (S)-Malate + NAD+ <=> Oxaloacetate + NADH + H+ (R00342, EC 1.1.1.37). Catalysed by malate dehydrogenase: mdh (KO561_12415).

Reductive pentose phosphate cycle (Calvin cycle) (module M00165, partly present):
Step 1: CO2 + D-Ribulose 1,5-bisphosphate <=> 3-Phospho-D-glycerate. Reaction R00024. No gene is listed for this step.
Step 2: 3-Phospho-D-glycerate <=> 3-Phospho-D-glyceroyl phosphate. ATP + 3-Phospho-D-glycerate <=> ADP + 3-Phospho-D-glyceroyl phosphate (R01512, EC 2.7.2.3). Catalysed by phosphoglycerate kinase: KO561_14875.
Step 3: 3-Phospho-D-glyceroyl phosphate <=> D-Glyceraldehyde 3-phosphate. D-Glyceraldehyde 3-phosphate + Orthophosphate + NAD+ <=> 3-Phospho-D-glyceroyl phosphate + NADH + H+ (R01061, EC 1.2.1.12, 1.2.1.59). Catalysed by glyceraldehyde 3-phosphate dehydrogenase (phosphorylating): gap (KO561_14880); glyceraldehyde-3-phosphate dehydrogenase (NAD(P)+) (phosphorylating): gap (KO561_07515). Alternatively: D-Glyceraldehyde 3-phosphate + Orthophosphate + NADP+ <=> 3-Phospho-D-glyceroyl phosphate + NADPH + H+ (R01063, EC 1.2.1.59). Catalysed by glyceraldehyde-3-phosphate dehydrogenase (NAD(P)+) (phosphorylating): gap.
Step 4: D-Glyceraldehyde 3-phosphate <=> Glycerone phosphate (R01015, EC 5.3.1.1). Catalysed by triosephosphate isomerase (TIM): tpiA (KO561_14870).
Step 5: D-Glyceraldehyde 3-phosphate + Glycerone phosphate <=> D-Fructose 1,6-bisphosphate. D-Fructose 1,6-bisphosphate <=> Glycerone phosphate + D-Glyceraldehyde 3-phosphate (R01068, EC 4.1.2.13). Catalysed by fructose-bisphosphate aldolase, class II: KO561_17555.
Step 6: D-Fructose 1,6-bisphosphate <=> D-Fructose 6-phosphate. D-Fructose 1,6-bisphosphate + H2O <=> D-Fructose 6-phosphate + Orthophosphate (R00762, EC 3.1.3.11). Catalysed by fructose-1,6-bisphosphatase II: glpX (KO561_07540), glpX (KO561_17540).
Step 7: D-Fructose 6-phosphate + D-Glyceraldehyde 3-phosphate <=> D-Erythrose 4-phosphate + D-Xylulose 5-phosphate. Reaction R01067 (tkt), as in step 1 of module M00007.
Step 8: D-Erythrose 4-phosphate + Glycerone phosphate <=> Sedoheptulose 1,7-bisphosphate. Sedoheptulose 1,7-bisphosphate <=> Glycerone phosphate + D-Erythrose 4-phosphate (R01829, EC 4.1.2.13). Catalysed by fructose-bisphosphate aldolase, class II: KO561_17555.
Step 9: From the product of step 7: D-Erythrose 4-phosphate + D-Fructose 6-phosphate <=> Sedoheptulose 7-phosphate + D-Glyceraldehyde 3-phosphate. Reaction R08575 (fsa), as in step 2 of module M00007.
Step 10: From the product of step 8: Sedoheptulose 1,7-bisphosphate <=> Sedoheptulose 7-phosphate. Reaction R01845. No gene is listed for this step.
Step 11: Sedoheptulose 7-phosphate + D-Glyceraldehyde 3-phosphate <=> D-Ribose 5-phosphate + D-Xylulose 5-phosphate. Reaction R01641 (tkt), as in step 3 of module M00007.
Step 12: D-Ribose 5-phosphate <=> D-Ribulose 5-phosphate. Reaction R01056 (rpiB), as in step 5 of module M00007.
Step 13: From the product of step 11: D-Xylulose 5-phosphate <=> D-Ribulose 5-phosphate. Reaction R01529 (rpe), as in step 4 of module M00007.
Step 14: D-Ribulose 5-phosphate <=> D-Ribulose 1,5-bisphosphate. Reaction R01523. No gene is listed for this step.

Pentose phosphate pathway (Pentose phosphate cycle) (module M00004, partly present):
Step 1: beta-D-Glucose 6-phosphate <=> D-Glucono-1,5-lactone 6-phosphate. Reaction R02736 or R10907. No gene is listed for this step.
Step 2: D-Glucono-1,5-lactone 6-phosphate <=> 6-Phospho-D-gluconate. D-Glucono-1,5-lactone 6-phosphate + H2O <=> 6-Phospho-D-gluconate (R02035, EC 3.1.1.31). Catalysed by 6-phosphogluconolactonase: KO561_07745.
Step 3: 6-Phospho-D-gluconate <=> D-Ribulose 5-phosphate. 6-Phospho-D-gluconate + NADP+ <=> D-Ribulose 5-phosphate + CO2 + NADPH + H+ (R01528, EC 1.1.1.44). Catalysed by 6-phosphogluconate dehydrogenase: gnd (KO561_15530). Alternatively: 6-Phospho-D-gluconate + NAD+ <=> D-Ribulose 5-phosphate + CO2 + NADH + H+ (R10221, EC 1.1.1.343). Catalysed by 6-phosphogluconate dehydrogenase: gnd.
Step 4: D-Ribulose 5-phosphate <=> D-Xylulose 5-phosphate. Reaction R01529 (rpe), as in step 4 of module M00007.
Step 5: From the product of step 3: D-Ribulose 5-phosphate <=> D-Ribose 5-phosphate. Reaction R01056 (rpiB), as in step 5 of module M00007.
Step 6: D-Ribose 5-phosphate + D-Xylulose 5-phosphate <=> Sedoheptulose 7-phosphate + D-Glyceraldehyde 3-phosphate. Reaction R01641 (tkt), as in step 3 of module M00007.
Step 7: Sedoheptulose 7-phosphate + D-Glyceraldehyde 3-phosphate <=> D-Erythrose 4-phosphate + D-Fructose 6-phosphate. Reaction R08575 (fsa), as in step 2 of module M00007.
Step 8: D-Erythrose 4-phosphate + D-Xylulose 5-phosphate <=> D-Fructose 6-phosphate + D-Glyceraldehyde 3-phosphate. Reaction R01067 (tkt), as in step 1 of module M00007.
Step 9: D-Fructose 6-phosphate <=> alpha-D-Glucose 6-phosphate. alpha-D-Glucose 6-phosphate <=> D-Fructose 6-phosphate (R13199, EC 5.3.1.9). Catalysed by glucose-6-phosphate isomerase: KO561_13415.
Step 10: alpha-D-Glucose 6-phosphate <=> beta-D-Glucose 6-phosphate (R02739, EC 5.3.1.9). Catalysed by glucose-6-phosphate isomerase: KO561_13415.

Reductive citrate cycle (Arnon-Buchanan cycle) (module M00173, partly present):
Step 1: Acetyl-CoA <=> Pyruvate. Reaction R01196 or R10866. No gene is listed for this step.
Step 2: Pyruvate <=> Phosphoenolpyruvate. ATP + Pyruvate + H2O <=> AMP + Phosphoenolpyruvate + Orthophosphate (R00199, EC 2.7.9.2). Catalysed by pyruvate, water dikinase: ppsA (KO561_15205).
Step 3: Phosphoenolpyruvate <=> Oxaloacetate. Reaction R00345 (ppc), as in step 1 of module M00168.
Step 4: Oxaloacetate <=> (S)-Malate. Reaction R00342 (mdh), as in step 2 of module M00168.
Step 5: (S)-Malate <=> Fumarate. (S)-Malate <=> Fumarate + H2O (R01082, EC 4.2.1.2). Catalysed by fumarate hydratase, class II: fumC (KO561_05840).
Step 6: Fumarate <=> Succinate. Quinone + Succinate <=> Hydroquinone + Fumarate (R02164, EC 1.3.5.1). Catalysed by succinate dehydrogenase flavoprotein subunit: sdhA (KO561_12230); succinate dehydrogenase iron-sulfur subunit: sdhB (KO561_12225); succinate dehydrogenase cytochrome b subunit: KO561_12235.
Step 7: Succinate <=> Succinyl-CoA. ATP + Succinate + CoA <=> ADP + Orthophosphate + Succinyl-CoA (R00405, EC 6.2.1.5). Catalysed by succinyl-CoA synthetase alpha subunit: sucD (KO561_08800); succinyl-CoA synthetase beta subunit: sucC (KO561_08795).
Step 8: Succinyl-CoA <=> 2-Oxoglutarate. Reaction R01197. No gene is listed for this step.
Step 9: 2-Oxoglutarate <=> Isocitrate. Isocitrate + NADP+ <=> 2-Oxoglutarate + CO2 + NADPH + H+ (R00267, EC 1.1.1.42). Catalysed by isocitrate dehydrogenase: icd (KO561_12420).
Step 10: Isocitrate <=> cis-Aconitate. Isocitrate <=> cis-Aconitate + H2O (R01900, EC 4.2.1.3). Catalysed by aconitate hydratase: KO561_06625, acnA (KO561_09460).
Step 11: cis-Aconitate <=> Citrate. Citrate <=> cis-Aconitate + H2O (R01325, EC 4.2.1.3). Catalysed by aconitate hydratase: KO561_06625, acnA.
Step 12: Citrate <=> (3S)-Citryl-CoA. Reaction R01322. No gene is listed for this step.
Step 13: (3S)-Citryl-CoA <=> Oxaloacetate + Acetyl-CoA. Reaction R00354. No gene is listed for this step.

Methylcitrate cycle (module M00982, partly present):
Step 1: Oxaloacetate + Propanoyl-CoA <=> 2-Methylcitrate. 2-Methylcitrate + CoA <=> Propanoyl-CoA + Oxaloacetate + H2O (R00931, EC 2.3.3.5). Catalysed by 2-methylcitrate synthase: citZ (KO561_12425).
Step 2: 2-Methylcitrate <=> 2-Methyl-trans-aconitate. Reaction R11263. No gene is listed for this step.
Step 3: 2-Methyl-trans-aconitate <=> (Z)-But-2-ene-1,2,3-tricarboxylate. Reaction R11264. No gene is listed for this step.
Step 4: (Z)-But-2-ene-1,2,3-tricarboxylate <=> (2S,3R)-3-Hydroxybutane-1,2,3-tricarboxylate. (2S,3R)-3-Hydroxybutane-1,2,3-tricarboxylate <=> (Z)-But-2-ene-1,2,3-tricarboxylate + H2O (R04425, EC 4.2.1.99). Catalysed by aconitate hydratase A / 2-methylisocitrate dehydratase: acnA.
Step 5: (2S,3R)-3-Hydroxybutane-1,2,3-tricarboxylate <=> Succinate. Reaction R00409. No gene is listed for this step.
Step 6: Succinate <=> Fumarate. Reaction R02164 (sdhA, sdhB, KO561_12235), as in step 6 of module M00173.
Step 7: Fumarate <=> (S)-Malate. Reaction R01082 (fumC), as in step 5 of module M00173.
Step 8: (S)-Malate <=> Oxaloacetate. Reaction R00342 (mdh), as in step 2 of module M00168. Alternatively: (S)-Malate + Quinone <=> Oxaloacetate + Hydroquinone (R00361, EC 1.1.5.4). Catalysed by malate dehydrogenase (quinone): KO561_19490.

Galacturonate degradation, bacteria, galacturonate => pyruvate + glyceraldehyde-3P (module M00631, partly present):
Step 1: D-Galacturonate <=> D-Tagaturonate (R01983, EC 5.3.1.12). Catalysed by glucuronate isomerase: uxaC (KO561_16450).
Step 2: D-Tagaturonate <=> D-Altronate. D-Altronate + NAD+ <=> D-Tagaturonate + NADH + H+ (R02555, EC 1.1.1.58). Catalysed by tagaturonate reductase: KO561_16345.
Step 3: D-Altronate <=> 2-Dehydro-3-deoxy-D-gluconate. D-Altronate <=> 2-Dehydro-3-deoxy-D-gluconate + H2O (R01540, EC 4.2.1.7). Catalysed by altronate hydrolase: KO561_16350.
Step 4: 2-Dehydro-3-deoxy-D-gluconate <=> 2-Dehydro-3-deoxy-6-phospho-D-gluconate. ATP + 2-Dehydro-3-deoxy-D-gluconate <=> ADP + 2-Dehydro-3-deoxy-6-phospho-D-gluconate (R01541, EC 2.7.1.45). Catalysed by 2-dehydro-3-deoxygluconokinase: KO561_16010.
Step 5: 2-Dehydro-3-deoxy-6-phospho-D-gluconate <=> Pyruvate + D-Glyceraldehyde 3-phosphate. Reaction R05605. No gene is listed for this step.

Assimilatory nitrate reduction, nitrate => ammonia (module M00531, partly present):
Step 1: Nitrate <=> Nitrite. Reaction R00791 or R00794 or R00796 or R00798. No gene is listed for this step.
Step 2: Nitrite <=> Ammonia. Ammonia + 3 NAD+ + 2 H2O <=> Nitrite + 3 NADH + 3 H+ (R00787, EC 1.7.1.4). Catalysed by nitrite reductase [NAD(P)H] small subunit: nirD (KO561_06965); nitrite reductase [NAD(P)H] large subunit: nirB (KO561_06960). Alternatively: Ammonia + 3 NADP+ + 2 H2O <=> Nitrite + 3 NADPH + 3 H+ (R00789, EC 1.7.1.4). Catalysed by nitrite reductase [NAD(P)H] small subunit: nirD; nitrite reductase [NAD(P)H] large subunit: nirB.

Further reactions:
* Acetyl-CoA <=> Malonyl-CoA. ATP + Acetyl-CoA + HCO3- <=> ADP + Orthophosphate + Malonyl-CoA (R00742, EC 6.4.1.2). Catalysed by acetyl-CoA carboxylase, biotin carboxylase subunit: accC (KO561_10910); acetyl-CoA carboxylase carboxyl transferase subunit alpha: accA (KO561_12455); acetyl-CoA carboxylase carboxyl transferase subunit beta: accD (KO561_12460); acetyl-CoA carboxylase biotin carboxyl carrier protein: accB (KO561_10915).
* Propenoyl-CoA <=> Propanoyl-CoA. Propanoyl-CoA + NADP+ <=> Propenoyl-CoA + NADPH + H+ (R00919, EC 1.3.1.-). Catalysed by acrylyl-CoA reductase (NADPH): KO561_18345.
* (S)-Methylmalonyl-CoA <=> (R)-Methylmalonyl-CoA. (R)-Methylmalonyl-CoA <=> (S)-Methylmalonyl-CoA (R02765, EC 5.1.99.1). Catalysed by methylmalonyl-CoA/ethylmalonyl-CoA epimerase: KO561_07195.
* (S)-3-Hydroxybutanoyl-CoA <=> Acetoacetyl-CoA. (S)-3-Hydroxybutanoyl-CoA + NAD+ <=> Acetoacetyl-CoA + NADH + H+ (R01975, EC 1.1.1.35). Catalysed by 3-hydroxyacyl-CoA dehydrogenase: KO561_19155; 3-hydroxyacyl-CoA dehydrogenase: KO561_19130.
* Acetoacetyl-CoA <=> Acetyl-CoA. 2 Acetyl-CoA <=> CoA + Acetoacetyl-CoA (R00238, EC 2.3.1.16). Catalysed by acetyl-CoA acyltransferase: KO561_19125.
* Catechol <=> 2-Hydroxymuconate semialdehyde. Catechol + Oxygen <=> 2-Hydroxymuconate semialdehyde (R00816, EC 1.13.11.2). Catalysed by catechol 2,3-dioxygenase: KO561_06615.
* 4-Methylcatechol <=> 2-Hydroxy-5-methyl-cis,cis-muconic semialdehyde. 4-Methylcatechol + Oxygen <=> 2-Hydroxy-5-methyl-cis,cis-muconic semialdehyde (R05295, EC 1.13.11.2). Catalysed by catechol 2,3-dioxygenase: KO561_06615.
* (2S)-Ethylmalonyl-CoA <=> (2R)-Ethylmalonyl-CoA (R09979, EC 5.1.99.1). Catalysed by methylmalonyl-CoA/ethylmalonyl-CoA epimerase: KO561_07195.
* Oxaloacetate + Acetyl-CoA <=> Citrate. Citrate + CoA <=> Acetyl-CoA + H2O + Oxaloacetate (R00351, EC 2.3.3.1, 2.3.3.5). Catalysed by citrate synthase: KO561_01645, citZ.
* Isocitrate <=> Oxalosuccinate. Isocitrate + NADP+ <=> Oxalosuccinate + NADPH + H+ (R01899, EC 1.1.1.42). Catalysed by isocitrate dehydrogenase: icd.
* Oxalosuccinate <=> 2-Oxoglutarate. Oxalosuccinate <=> 2-Oxoglutarate + CO2 (R00268, EC 1.1.1.42). Catalysed by isocitrate dehydrogenase: icd.
* 2-Oxoglutarate <=> L-Glutamate. L-Glutamate + NADP+ + H2O <=> 2-Oxoglutarate + Ammonia + NADPH + H+ (R00248, EC 1.4.1.13, 1.4.1.4). Catalysed by glutamate dehydrogenase (NADP+): gdhA (KO561_06650); glutamate synthase (NADPH) large chain: gltB (KO561_09640); glutamate synthase (NADPH) small chain: gltD (KO561_09645).
* 5-Oxopentanoate <=> Glutarate. 5-Oxopentanoate + NAD+ + H2O <=> Glutarate + NADH + H+ (R02401, EC 1.2.1.20). Catalysed by succinate-semialdehyde dehydrogenase / glutarate-semialdehyde dehydrogenase: KO561_18205.
* Glycine <=> L-Serine. 5,10-Methylenetetrahydrofolate + Glycine + H2O <=> Tetrahydrofolate + L-Serine (R00945, EC 2.1.2.1). Catalysed by glycine hydroxymethyltransferase: KO561_17455.
* Hydroxypyruvate <=> D-Glycerate. D-Glycerate + NAD+ <=> Hydroxypyruvate + NADH + H+ (R01388, EC 1.1.1.26). Catalysed by glyoxylate reductase: KO561_13565.
* D-Glycerate <=> 2-Phospho-D-glycerate. D-Glycerate + ATP <=> 2-Phospho-D-glycerate + ADP (R08572, EC 2.7.1.165). Catalysed by glycerate 2-kinase: KO561_15910.
* 2-Phospho-D-glycerate <=> Phosphoenolpyruvate. 2-Phospho-D-glycerate <=> Phosphoenolpyruvate + H2O (R00658, EC 4.2.1.11). Catalysed by enolase 1/2/3: eno (KO561_14860).
* (3S)-3-Hydroxyadipyl-CoA <=> 3-Oxoadipyl-CoA. (3S)-3-Hydroxyadipyl-CoA + NAD+ <=> 3-Oxoadipyl-CoA + NADH + H+ (R06941, EC 1.1.1.35). Catalysed by 3-hydroxyacyl-CoA dehydrogenase: KO561_19155.
* 3-Oxoadipyl-CoA <=> Succinyl-CoA. Succinyl-CoA + Acetyl-CoA <=> CoA + 3-Oxoadipyl-CoA (R00829, EC 2.3.1.16). Catalysed by acetyl-CoA acyltransferase: KO561_19125.
* Acetate <=> Acetyl-CoA. ATP + Acetate + CoA <=> AMP + Diphosphate + Acetyl-CoA (R00235, EC 6.2.1.1). Catalysed by acetyl-CoA synthetase: acsA (KO561_00145), KO561_03380, acsA (KO561_14905).
* 10-Formyltetrahydrofolate <=> 5,10-Methenyltetrahydrofolate. 5,10-Methenyltetrahydrofolate + H2O <=> 10-Formyltetrahydrofolate + H+ (R01655, EC 3.5.4.9). Catalysed by methylenetetrahydrofolate dehydrogenase (NADP+) / methenyltetrahydrofolate cyclohydrolase: folD (KO561_10895).
* 5,10-Methenyltetrahydrofolate <=> 5,10-Methylenetetrahydrofolate. 5,10-Methylenetetrahydrofolate + NADP+ <=> 5,10-Methenyltetrahydrofolate + NADPH (R01220, EC 1.5.1.5). Catalysed by methylenetetrahydrofolate dehydrogenase (NADP+) / methenyltetrahydrofolate cyclohydrolase: folD.
* 5,10-Methylenetetrahydrofolate <=> 5-Methyltetrahydrofolate. 5-Methyltetrahydrofolate + NAD+ <=> 5,10-Methylenetetrahydrofolate + NADH + H+ (R07168, EC 1.5.1.54). Catalysed by methionine synthase / methylenetetrahydrofolate reductase (NADH): KO561_03070.
* (2R)-3-Sulfolactate <=> 3-Sulfopyruvate. (2R)-3-Sulfolactate + NAD+ <=> 3-Sulfopyruvate + NADH + H+ (R07136, EC 1.1.1.37). Catalysed by malate dehydrogenase: mdh.
* Ascorbate <=> L-Ascorbate 6-phosphate. Protein N(pi)-phospho-L-histidine + Ascorbate <=> Protein histidine + L-Ascorbate 6-phosphate (R07671, EC 2.7.1.194). Catalysed by ascorbate PTS system EIIB component: KO561_02700; ascorbate PTS system EIIC component: KO561_02705.
* L-Ribulose 5-phosphate <=> D-Xylulose 5-phosphate (R05850, EC 5.1.3.4). Catalysed by L-ribulose-5-phosphate 4-epimerase: araD (KO561_01925).
* 3-Oxopropanoate <=> Acetyl-CoA. 3-Oxopropanoate + CoA + NAD+ <=> Acetyl-CoA + CO2 + NADH + H+ (R00705, EC 1.2.1.18, 1.2.1.27). Catalysed by malonate-semialdehyde dehydrogenase (acetylating) / methylmalonate-semialdehyde dehydrogenase: KO561_18195.
* 3-Oxopropanoate <=> Acetyl-CoA. 3-Oxopropanoate + CoA + NADP+ <=> Acetyl-CoA + CO2 + NADPH + H+ (R00706, EC 1.2.1.18). Catalysed by malonate-semialdehyde dehydrogenase (acetylating) / methylmalonate-semialdehyde dehydrogenase: KO561_18195.
